Path2Models BMID000000142308: Dioxin degradation
Organism: Streptococcus pneumoniae serotype 14 (strain INV200)
2 reactions and 2 genes.
The model assigns no subsystems; reactions are grouped by the KEGG pathway of their KEGG reaction, so a group may be only a fragment of its pathway. Arrows are two-way because the pipeline did not curate directions.

1. acetaldehyde:NAD+ oxidoreductase (CoA-acetylating), EC 1.2.1.10
   H(+) + NADH(2-) + acetyl-CoA(4-) ⇌ CoA + acetaldehyde + NAD(+)  (intracellular)
   Genes: SPNINV200_18380

2. R03966, EC 5.3.2.-, 5.3.2.6
   (3E)-2-oxohex-3-enedioate ⇌ (3E)-2-oxohex-3-enedioate  (intracellular)
   Genes: SPNINV200_09370